AGORA2 Escherichia coli KTE199: Taurine and hypotaurine metabolism
Organism: Escherichia coli KTE199
3 reactions and 8 genes.

1. 3-Sulfoalanine Carboxy-Lyase (LCYSTCBOXL), EC 4.1.1.15, 4.1.1.29
   L-cysteate(1-) + H+ → CO2 + Taurine  (cytosol)
   Genes: WP_001295380.1 or WP_001550466.1

2. L-arginine:taurine amidinotransferase (TAUAT)
   L-arginine + Taurine ⇌ Ornithine + Taurocyamine  (cytosol)
   Genes: WP_001003734.1 or A159_RS14690 or A159_RS03645 or A159_RS19560 or A159_RS06175

3. Hypotaurine:NAD+ Oxidoreductase (r0381)
   H2O + Hypotaurine + NAD+ ⇌ H+ + NADH + Taurine  (cytosol)
   Genes: WP_000160811.1

Genes: WP_001295380.1, WP_001550466.1, WP_001003734.1, A159_RS14690, A159_RS03645, A159_RS19560, A159_RS06175, WP_000160811.1